One subsystem of Mus musculus (SchroederLabWSU/ecMMU1868-TPS), a genome-scale metabolic model of Mus musculus: 1583 reactions and 54 genes (part 5 of 10).

646. HMR 2688 (reversible)
   Eicosenoylcarnitine(11) [cytoplasm] + L-Carnitine [mitochondrion] + 4.52644 prot_Q9Z306 [cytoplasm] -> Eicosenoylcarnitine(11) [mitochondrion] + L-Carnitine [cytoplasm]
   Genes: Slc22a4

647. HMR 2688
   Eicosenoylcarnitine(11) [mitochondrion] + L-Carnitine [cytoplasm] + 4.52644 prot_Q9Z306 [cytoplasm] -> Eicosenoylcarnitine(11) [cytoplasm] + L-Carnitine [mitochondrion]
   Genes: Slc22a4

648. HMR 2688 (reversible)
   Eicosenoylcarnitine(11) [cytoplasm] + L-Carnitine [mitochondrion] + 3.09369 prot_Q810T7 [cytoplasm] -> Eicosenoylcarnitine(11) [mitochondrion] + L-Carnitine [cytoplasm]
   Genes: Slc22a30

649. HMR 2688
   Eicosenoylcarnitine(11) [mitochondrion] + L-Carnitine [cytoplasm] + 3.09369 prot_Q810T7 [cytoplasm] -> Eicosenoylcarnitine(11) [cytoplasm] + L-Carnitine [mitochondrion]
   Genes: Slc22a30

650. HMR 2688 (reversible)
   Eicosenoylcarnitine(11) [cytoplasm] + L-Carnitine [mitochondrion] + 13.5719 prot_Q8VDE6 [cytoplasm] -> Eicosenoylcarnitine(11) [mitochondrion] + L-Carnitine [cytoplasm]
   Genes: Slc22a26

651. HMR 2688
   Eicosenoylcarnitine(11) [mitochondrion] + L-Carnitine [cytoplasm] + 13.5719 prot_Q8VDE6 [cytoplasm] -> Eicosenoylcarnitine(11) [cytoplasm] + L-Carnitine [mitochondrion]
   Genes: Slc22a26

652. HMR 2688 (reversible)
   Eicosenoylcarnitine(11) [cytoplasm] + L-Carnitine [mitochondrion] + 1.24268 prot_Q8BWE8 [cytoplasm] -> Eicosenoylcarnitine(11) [mitochondrion] + L-Carnitine [cytoplasm]
   Genes: Slc22a28

653. HMR 2688
   Eicosenoylcarnitine(11) [mitochondrion] + L-Carnitine [cytoplasm] + 1.24268 prot_Q8BWE8 [cytoplasm] -> Eicosenoylcarnitine(11) [cytoplasm] + L-Carnitine [mitochondrion]
   Genes: Slc22a28

654. HMR 2688 (reversible)
   Eicosenoylcarnitine(11) [cytoplasm] + L-Carnitine [mitochondrion] + 3.94468 prot_Q76M72 [cytoplasm] -> Eicosenoylcarnitine(11) [mitochondrion] + L-Carnitine [cytoplasm]
   Genes: Slc22a27

655. HMR 2688
   Eicosenoylcarnitine(11) [mitochondrion] + L-Carnitine [cytoplasm] + 3.94468 prot_Q76M72 [cytoplasm] -> Eicosenoylcarnitine(11) [cytoplasm] + L-Carnitine [mitochondrion]
   Genes: Slc22a27

656. HMR 2688 (reversible)
   Eicosenoylcarnitine(11) [cytoplasm] + L-Carnitine [mitochondrion] + 1.49338 prot_A0JNU1 [cytoplasm] -> Eicosenoylcarnitine(11) [mitochondrion] + L-Carnitine [cytoplasm]
   Genes: Slc22a29

657. HMR 2688
   Eicosenoylcarnitine(11) [mitochondrion] + L-Carnitine [cytoplasm] + 1.49338 prot_A0JNU1 [cytoplasm] -> Eicosenoylcarnitine(11) [cytoplasm] + L-Carnitine [mitochondrion]
   Genes: Slc22a29

658. HMR 2688 (reversible)
   Eicosenoylcarnitine(11) [cytoplasm] + L-Carnitine [mitochondrion] + 25.5549 prot_A0A3B2WB35 [cytoplasm] -> Eicosenoylcarnitine(11) [mitochondrion] + L-Carnitine [cytoplasm]
   Genes: Slc22a1

659. HMR 2688
   Eicosenoylcarnitine(11) [mitochondrion] + L-Carnitine [cytoplasm] + 25.5549 prot_A0A3B2WB35 [cytoplasm] -> Eicosenoylcarnitine(11) [cytoplasm] + L-Carnitine [mitochondrion]
   Genes: Slc22a1

660. HMR 2688 (reversible)
   Eicosenoylcarnitine(11) [cytoplasm] + L-Carnitine [mitochondrion] + 5.36892 prot_Q7TPW6 [cytoplasm] -> Eicosenoylcarnitine(11) [mitochondrion] + L-Carnitine [cytoplasm]
   Genes: Slc25a20

661. HMR 2688
   Eicosenoylcarnitine(11) [mitochondrion] + L-Carnitine [cytoplasm] + 5.36892 prot_Q7TPW6 [cytoplasm] -> Eicosenoylcarnitine(11) [cytoplasm] + L-Carnitine [mitochondrion]
   Genes: Slc25a20

662. HMR 2688 (reversible)
   Eicosenoylcarnitine(11) [cytoplasm] + L-Carnitine [mitochondrion] + 0.415778 prot_Q8BL03 [cytoplasm] -> Eicosenoylcarnitine(11) [mitochondrion] + L-Carnitine [cytoplasm]
   Genes: Slc25a29

663. HMR 2688
   Eicosenoylcarnitine(11) [mitochondrion] + L-Carnitine [cytoplasm] + 0.415778 prot_Q8BL03 [cytoplasm] -> Eicosenoylcarnitine(11) [cytoplasm] + L-Carnitine [mitochondrion]
   Genes: Slc25a29

664. Carnitine O-Acetyltransferase
   9Z-Eicosenoyl Coenzyme A [mitochondrion] + L-Carnitine [mitochondrion] + 0.195369 prot_H7BX88 [cytoplasm] -> Eicosenoylcarnitine(11) [mitochondrion] + Coenzyme A [mitochondrion]
   Genes: Crat

665. Carnitine O-Acetyltransferase (reversible)
   Eicosenoylcarnitine(11) [mitochondrion] + Coenzyme A [mitochondrion] + 0.195369 prot_H7BX88 [cytoplasm] -> 9Z-Eicosenoyl Coenzyme A [mitochondrion] + L-Carnitine [mitochondrion]
   Genes: Crat

666. Carnitine O-Acetyltransferase
   9Z-Eicosenoyl Coenzyme A [mitochondrion] + L-Carnitine [mitochondrion] + 0.0132414 prot_A2A8E7 [cytoplasm] -> Eicosenoylcarnitine(11) [mitochondrion] + Coenzyme A [mitochondrion]
   Genes: Cpt2

667. Carnitine O-Acetyltransferase (reversible)
   Eicosenoylcarnitine(11) [mitochondrion] + Coenzyme A [mitochondrion] + 0.0132414 prot_A2A8E7 [cytoplasm] -> 9Z-Eicosenoyl Coenzyme A [mitochondrion] + L-Carnitine [mitochondrion]
   Genes: Cpt2

668. HMR 2691
   8Z,11Z-Eicosadienoylcarnitine [cytoplasm] + L-Carnitine [mitochondrion] + 7.81775 prot_Q8VCA0 [cytoplasm] -> 8Z,11Z-Eicosadienoylcarnitine [mitochondrion] + L-Carnitine [cytoplasm]
   Genes: Slc22a19

669. HMR 2691 (reversible)
   8Z,11Z-Eicosadienoylcarnitine [mitochondrion] + L-Carnitine [cytoplasm] + 7.81775 prot_Q8VCA0 [cytoplasm] -> 8Z,11Z-Eicosadienoylcarnitine [cytoplasm] + L-Carnitine [mitochondrion]
   Genes: Slc22a19

670. HMR 2691
   8Z,11Z-Eicosadienoylcarnitine [cytoplasm] + L-Carnitine [mitochondrion] + 4.52644 prot_Q9Z306 [cytoplasm] -> 8Z,11Z-Eicosadienoylcarnitine [mitochondrion] + L-Carnitine [cytoplasm]
   Genes: Slc22a4

671. HMR 2691 (reversible)
   8Z,11Z-Eicosadienoylcarnitine [mitochondrion] + L-Carnitine [cytoplasm] + 4.52644 prot_Q9Z306 [cytoplasm] -> 8Z,11Z-Eicosadienoylcarnitine [cytoplasm] + L-Carnitine [mitochondrion]
   Genes: Slc22a4

672. HMR 2691
   8Z,11Z-Eicosadienoylcarnitine [cytoplasm] + L-Carnitine [mitochondrion] + 3.09369 prot_Q810T7 [cytoplasm] -> 8Z,11Z-Eicosadienoylcarnitine [mitochondrion] + L-Carnitine [cytoplasm]
   Genes: Slc22a30

673. HMR 2691 (reversible)
   8Z,11Z-Eicosadienoylcarnitine [mitochondrion] + L-Carnitine [cytoplasm] + 3.09369 prot_Q810T7 [cytoplasm] -> 8Z,11Z-Eicosadienoylcarnitine [cytoplasm] + L-Carnitine [mitochondrion]
   Genes: Slc22a30

674. HMR 2691
   8Z,11Z-Eicosadienoylcarnitine [cytoplasm] + L-Carnitine [mitochondrion] + 13.5719 prot_Q8VDE6 [cytoplasm] -> 8Z,11Z-Eicosadienoylcarnitine [mitochondrion] + L-Carnitine [cytoplasm]
   Genes: Slc22a26

675. HMR 2691 (reversible)
   8Z,11Z-Eicosadienoylcarnitine [mitochondrion] + L-Carnitine [cytoplasm] + 13.5719 prot_Q8VDE6 [cytoplasm] -> 8Z,11Z-Eicosadienoylcarnitine [cytoplasm] + L-Carnitine [mitochondrion]
   Genes: Slc22a26

676. HMR 2691
   8Z,11Z-Eicosadienoylcarnitine [cytoplasm] + L-Carnitine [mitochondrion] + 1.24268 prot_Q8BWE8 [cytoplasm] -> 8Z,11Z-Eicosadienoylcarnitine [mitochondrion] + L-Carnitine [cytoplasm]
   Genes: Slc22a28

677. HMR 2691 (reversible)
   8Z,11Z-Eicosadienoylcarnitine [mitochondrion] + L-Carnitine [cytoplasm] + 1.24268 prot_Q8BWE8 [cytoplasm] -> 8Z,11Z-Eicosadienoylcarnitine [cytoplasm] + L-Carnitine [mitochondrion]
   Genes: Slc22a28

678. HMR 2691
   8Z,11Z-Eicosadienoylcarnitine [cytoplasm] + L-Carnitine [mitochondrion] + 3.94468 prot_Q76M72 [cytoplasm] -> 8Z,11Z-Eicosadienoylcarnitine [mitochondrion] + L-Carnitine [cytoplasm]
   Genes: Slc22a27

679. HMR 2691 (reversible)
   8Z,11Z-Eicosadienoylcarnitine [mitochondrion] + L-Carnitine [cytoplasm] + 3.94468 prot_Q76M72 [cytoplasm] -> 8Z,11Z-Eicosadienoylcarnitine [cytoplasm] + L-Carnitine [mitochondrion]
   Genes: Slc22a27

680. HMR 2691
   8Z,11Z-Eicosadienoylcarnitine [cytoplasm] + L-Carnitine [mitochondrion] + 1.49338 prot_A0JNU1 [cytoplasm] -> 8Z,11Z-Eicosadienoylcarnitine [mitochondrion] + L-Carnitine [cytoplasm]
   Genes: Slc22a29

681. HMR 2691 (reversible)
   8Z,11Z-Eicosadienoylcarnitine [mitochondrion] + L-Carnitine [cytoplasm] + 1.49338 prot_A0JNU1 [cytoplasm] -> 8Z,11Z-Eicosadienoylcarnitine [cytoplasm] + L-Carnitine [mitochondrion]
   Genes: Slc22a29

682. HMR 2691
   8Z,11Z-Eicosadienoylcarnitine [cytoplasm] + L-Carnitine [mitochondrion] + 25.5549 prot_A0A3B2WB35 [cytoplasm] -> 8Z,11Z-Eicosadienoylcarnitine [mitochondrion] + L-Carnitine [cytoplasm]
   Genes: Slc22a1

683. HMR 2691 (reversible)
   8Z,11Z-Eicosadienoylcarnitine [mitochondrion] + L-Carnitine [cytoplasm] + 25.5549 prot_A0A3B2WB35 [cytoplasm] -> 8Z,11Z-Eicosadienoylcarnitine [cytoplasm] + L-Carnitine [mitochondrion]
   Genes: Slc22a1

684. HMR 2691
   8Z,11Z-Eicosadienoylcarnitine [cytoplasm] + L-Carnitine [mitochondrion] + 5.36892 prot_Q7TPW6 [cytoplasm] -> 8Z,11Z-Eicosadienoylcarnitine [mitochondrion] + L-Carnitine [cytoplasm]
   Genes: Slc25a20

685. HMR 2691 (reversible)
   8Z,11Z-Eicosadienoylcarnitine [mitochondrion] + L-Carnitine [cytoplasm] + 5.36892 prot_Q7TPW6 [cytoplasm] -> 8Z,11Z-Eicosadienoylcarnitine [cytoplasm] + L-Carnitine [mitochondrion]
   Genes: Slc25a20

686. HMR 2691
   8Z,11Z-Eicosadienoylcarnitine [cytoplasm] + L-Carnitine [mitochondrion] + 0.415778 prot_Q8BL03 [cytoplasm] -> 8Z,11Z-Eicosadienoylcarnitine [mitochondrion] + L-Carnitine [cytoplasm]
   Genes: Slc25a29

687. HMR 2691 (reversible)
   8Z,11Z-Eicosadienoylcarnitine [mitochondrion] + L-Carnitine [cytoplasm] + 0.415778 prot_Q8BL03 [cytoplasm] -> 8Z,11Z-Eicosadienoylcarnitine [cytoplasm] + L-Carnitine [mitochondrion]
   Genes: Slc25a29

688. Carnitine O-Acetyltransferase
   8Z,11Z-Eicosadienoyl Coenzyme A [mitochondrion] + L-Carnitine [mitochondrion] + 0.195369 prot_H7BX88 [cytoplasm] -> 8Z,11Z-Eicosadienoylcarnitine [mitochondrion] + Coenzyme A [mitochondrion]
   Genes: Crat

689. Carnitine O-Acetyltransferase (reversible)
   8Z,11Z-Eicosadienoylcarnitine [mitochondrion] + Coenzyme A [mitochondrion] + 0.195369 prot_H7BX88 [cytoplasm] -> 8Z,11Z-Eicosadienoyl Coenzyme A [mitochondrion] + L-Carnitine [mitochondrion]
   Genes: Crat

690. Carnitine O-Acetyltransferase
   8Z,11Z-Eicosadienoyl Coenzyme A [mitochondrion] + L-Carnitine [mitochondrion] + 0.0132414 prot_A2A8E7 [cytoplasm] -> 8Z,11Z-Eicosadienoylcarnitine [mitochondrion] + Coenzyme A [mitochondrion]
   Genes: Cpt2

691. Carnitine O-Acetyltransferase (reversible)
   8Z,11Z-Eicosadienoylcarnitine [mitochondrion] + Coenzyme A [mitochondrion] + 0.0132414 prot_A2A8E7 [cytoplasm] -> 8Z,11Z-Eicosadienoyl Coenzyme A [mitochondrion] + L-Carnitine [mitochondrion]
   Genes: Cpt2

692. HMR 2695
   5Z,8Z,11Z-Eicosatrienoylcarnitine [cytoplasm] + L-Carnitine [mitochondrion] + 7.81775 prot_Q8VCA0 [cytoplasm] -> 5Z,8Z,11Z-Eicosatrienoylcarnitine [mitochondrion] + L-Carnitine [cytoplasm]
   Genes: Slc22a19

693. HMR 2695 (reversible)
   5Z,8Z,11Z-Eicosatrienoylcarnitine [mitochondrion] + L-Carnitine [cytoplasm] + 7.81775 prot_Q8VCA0 [cytoplasm] -> 5Z,8Z,11Z-Eicosatrienoylcarnitine [cytoplasm] + L-Carnitine [mitochondrion]
   Genes: Slc22a19

694. HMR 2695
   5Z,8Z,11Z-Eicosatrienoylcarnitine [cytoplasm] + L-Carnitine [mitochondrion] + 4.52644 prot_Q9Z306 [cytoplasm] -> 5Z,8Z,11Z-Eicosatrienoylcarnitine [mitochondrion] + L-Carnitine [cytoplasm]
   Genes: Slc22a4

695. HMR 2695 (reversible)
   5Z,8Z,11Z-Eicosatrienoylcarnitine [mitochondrion] + L-Carnitine [cytoplasm] + 4.52644 prot_Q9Z306 [cytoplasm] -> 5Z,8Z,11Z-Eicosatrienoylcarnitine [cytoplasm] + L-Carnitine [mitochondrion]
   Genes: Slc22a4

696. HMR 2695
   5Z,8Z,11Z-Eicosatrienoylcarnitine [cytoplasm] + L-Carnitine [mitochondrion] + 3.09369 prot_Q810T7 [cytoplasm] -> 5Z,8Z,11Z-Eicosatrienoylcarnitine [mitochondrion] + L-Carnitine [cytoplasm]
   Genes: Slc22a30

697. HMR 2695 (reversible)
   5Z,8Z,11Z-Eicosatrienoylcarnitine [mitochondrion] + L-Carnitine [cytoplasm] + 3.09369 prot_Q810T7 [cytoplasm] -> 5Z,8Z,11Z-Eicosatrienoylcarnitine [cytoplasm] + L-Carnitine [mitochondrion]
   Genes: Slc22a30

698. HMR 2695
   5Z,8Z,11Z-Eicosatrienoylcarnitine [cytoplasm] + L-Carnitine [mitochondrion] + 13.5719 prot_Q8VDE6 [cytoplasm] -> 5Z,8Z,11Z-Eicosatrienoylcarnitine [mitochondrion] + L-Carnitine [cytoplasm]
   Genes: Slc22a26

699. HMR 2695 (reversible)
   5Z,8Z,11Z-Eicosatrienoylcarnitine [mitochondrion] + L-Carnitine [cytoplasm] + 13.5719 prot_Q8VDE6 [cytoplasm] -> 5Z,8Z,11Z-Eicosatrienoylcarnitine [cytoplasm] + L-Carnitine [mitochondrion]
   Genes: Slc22a26

700. HMR 2695
   5Z,8Z,11Z-Eicosatrienoylcarnitine [cytoplasm] + L-Carnitine [mitochondrion] + 1.24268 prot_Q8BWE8 [cytoplasm] -> 5Z,8Z,11Z-Eicosatrienoylcarnitine [mitochondrion] + L-Carnitine [cytoplasm]
   Genes: Slc22a28

701. HMR 2695 (reversible)
   5Z,8Z,11Z-Eicosatrienoylcarnitine [mitochondrion] + L-Carnitine [cytoplasm] + 1.24268 prot_Q8BWE8 [cytoplasm] -> 5Z,8Z,11Z-Eicosatrienoylcarnitine [cytoplasm] + L-Carnitine [mitochondrion]
   Genes: Slc22a28

702. HMR 2695
   5Z,8Z,11Z-Eicosatrienoylcarnitine [cytoplasm] + L-Carnitine [mitochondrion] + 3.94468 prot_Q76M72 [cytoplasm] -> 5Z,8Z,11Z-Eicosatrienoylcarnitine [mitochondrion] + L-Carnitine [cytoplasm]
   Genes: Slc22a27

703. HMR 2695 (reversible)
   5Z,8Z,11Z-Eicosatrienoylcarnitine [mitochondrion] + L-Carnitine [cytoplasm] + 3.94468 prot_Q76M72 [cytoplasm] -> 5Z,8Z,11Z-Eicosatrienoylcarnitine [cytoplasm] + L-Carnitine [mitochondrion]
   Genes: Slc22a27

704. HMR 2695
   5Z,8Z,11Z-Eicosatrienoylcarnitine [cytoplasm] + L-Carnitine [mitochondrion] + 1.49338 prot_A0JNU1 [cytoplasm] -> 5Z,8Z,11Z-Eicosatrienoylcarnitine [mitochondrion] + L-Carnitine [cytoplasm]
   Genes: Slc22a29

705. HMR 2695 (reversible)
   5Z,8Z,11Z-Eicosatrienoylcarnitine [mitochondrion] + L-Carnitine [cytoplasm] + 1.49338 prot_A0JNU1 [cytoplasm] -> 5Z,8Z,11Z-Eicosatrienoylcarnitine [cytoplasm] + L-Carnitine [mitochondrion]
   Genes: Slc22a29

706. HMR 2695
   5Z,8Z,11Z-Eicosatrienoylcarnitine [cytoplasm] + L-Carnitine [mitochondrion] + 25.5549 prot_A0A3B2WB35 [cytoplasm] -> 5Z,8Z,11Z-Eicosatrienoylcarnitine [mitochondrion] + L-Carnitine [cytoplasm]
   Genes: Slc22a1

707. HMR 2695 (reversible)
   5Z,8Z,11Z-Eicosatrienoylcarnitine [mitochondrion] + L-Carnitine [cytoplasm] + 25.5549 prot_A0A3B2WB35 [cytoplasm] -> 5Z,8Z,11Z-Eicosatrienoylcarnitine [cytoplasm] + L-Carnitine [mitochondrion]
   Genes: Slc22a1

708. HMR 2695
   5Z,8Z,11Z-Eicosatrienoylcarnitine [cytoplasm] + L-Carnitine [mitochondrion] + 5.36892 prot_Q7TPW6 [cytoplasm] -> 5Z,8Z,11Z-Eicosatrienoylcarnitine [mitochondrion] + L-Carnitine [cytoplasm]
   Genes: Slc25a20

709. HMR 2695 (reversible)
   5Z,8Z,11Z-Eicosatrienoylcarnitine [mitochondrion] + L-Carnitine [cytoplasm] + 5.36892 prot_Q7TPW6 [cytoplasm] -> 5Z,8Z,11Z-Eicosatrienoylcarnitine [cytoplasm] + L-Carnitine [mitochondrion]
   Genes: Slc25a20

710. HMR 2695
   5Z,8Z,11Z-Eicosatrienoylcarnitine [cytoplasm] + L-Carnitine [mitochondrion] + 0.415778 prot_Q8BL03 [cytoplasm] -> 5Z,8Z,11Z-Eicosatrienoylcarnitine [mitochondrion] + L-Carnitine [cytoplasm]
   Genes: Slc25a29

711. HMR 2695 (reversible)
   5Z,8Z,11Z-Eicosatrienoylcarnitine [mitochondrion] + L-Carnitine [cytoplasm] + 0.415778 prot_Q8BL03 [cytoplasm] -> 5Z,8Z,11Z-Eicosatrienoylcarnitine [cytoplasm] + L-Carnitine [mitochondrion]
   Genes: Slc25a29

712. Carnitine O-Acetyltransferase
   5Z,8Z,11Z-Eicosatrienoyl Coenzyme A [mitochondrion] + L-Carnitine [mitochondrion] + 0.195369 prot_H7BX88 [cytoplasm] -> 5Z,8Z,11Z-Eicosatrienoylcarnitine [mitochondrion] + Coenzyme A [mitochondrion]
   Genes: Crat

713. Carnitine O-Acetyltransferase (reversible)
   5Z,8Z,11Z-Eicosatrienoylcarnitine [mitochondrion] + Coenzyme A [mitochondrion] + 0.195369 prot_H7BX88 [cytoplasm] -> 5Z,8Z,11Z-Eicosatrienoyl Coenzyme A [mitochondrion] + L-Carnitine [mitochondrion]
   Genes: Crat

714. Carnitine O-Acetyltransferase
   5Z,8Z,11Z-Eicosatrienoyl Coenzyme A [mitochondrion] + L-Carnitine [mitochondrion] + 0.0132414 prot_A2A8E7 [cytoplasm] -> 5Z,8Z,11Z-Eicosatrienoylcarnitine [mitochondrion] + Coenzyme A [mitochondrion]
   Genes: Cpt2

715. Carnitine O-Acetyltransferase (reversible)
   5Z,8Z,11Z-Eicosatrienoylcarnitine [mitochondrion] + Coenzyme A [mitochondrion] + 0.0132414 prot_A2A8E7 [cytoplasm] -> 5Z,8Z,11Z-Eicosatrienoyl Coenzyme A [mitochondrion] + L-Carnitine [mitochondrion]
   Genes: Cpt2

716. HMR 2700 (reversible)
   Heneicosanoylcarnitine [cytoplasm] + L-Carnitine [mitochondrion] + 7.81775 prot_Q8VCA0 [cytoplasm] -> Heneicosanoylcarnitine [mitochondrion] + L-Carnitine [cytoplasm]
   Genes: Slc22a19

717. HMR 2700
   Heneicosanoylcarnitine [mitochondrion] + L-Carnitine [cytoplasm] + 7.81775 prot_Q8VCA0 [cytoplasm] -> Heneicosanoylcarnitine [cytoplasm] + L-Carnitine [mitochondrion]
   Genes: Slc22a19

718. HMR 2700 (reversible)
   Heneicosanoylcarnitine [cytoplasm] + L-Carnitine [mitochondrion] + 4.52644 prot_Q9Z306 [cytoplasm] -> Heneicosanoylcarnitine [mitochondrion] + L-Carnitine [cytoplasm]
   Genes: Slc22a4

719. HMR 2700
   Heneicosanoylcarnitine [mitochondrion] + L-Carnitine [cytoplasm] + 4.52644 prot_Q9Z306 [cytoplasm] -> Heneicosanoylcarnitine [cytoplasm] + L-Carnitine [mitochondrion]
   Genes: Slc22a4

720. HMR 2700 (reversible)
   Heneicosanoylcarnitine [cytoplasm] + L-Carnitine [mitochondrion] + 3.09369 prot_Q810T7 [cytoplasm] -> Heneicosanoylcarnitine [mitochondrion] + L-Carnitine [cytoplasm]
   Genes: Slc22a30

721. HMR 2700
   Heneicosanoylcarnitine [mitochondrion] + L-Carnitine [cytoplasm] + 3.09369 prot_Q810T7 [cytoplasm] -> Heneicosanoylcarnitine [cytoplasm] + L-Carnitine [mitochondrion]
   Genes: Slc22a30

722. HMR 2700 (reversible)
   Heneicosanoylcarnitine [cytoplasm] + L-Carnitine [mitochondrion] + 13.5719 prot_Q8VDE6 [cytoplasm] -> Heneicosanoylcarnitine [mitochondrion] + L-Carnitine [cytoplasm]
   Genes: Slc22a26

723. HMR 2700
   Heneicosanoylcarnitine [mitochondrion] + L-Carnitine [cytoplasm] + 13.5719 prot_Q8VDE6 [cytoplasm] -> Heneicosanoylcarnitine [cytoplasm] + L-Carnitine [mitochondrion]
   Genes: Slc22a26

724. HMR 2700 (reversible)
   Heneicosanoylcarnitine [cytoplasm] + L-Carnitine [mitochondrion] + 1.24268 prot_Q8BWE8 [cytoplasm] -> Heneicosanoylcarnitine [mitochondrion] + L-Carnitine [cytoplasm]
   Genes: Slc22a28

725. HMR 2700
   Heneicosanoylcarnitine [mitochondrion] + L-Carnitine [cytoplasm] + 1.24268 prot_Q8BWE8 [cytoplasm] -> Heneicosanoylcarnitine [cytoplasm] + L-Carnitine [mitochondrion]
   Genes: Slc22a28

726. HMR 2700 (reversible)
   Heneicosanoylcarnitine [cytoplasm] + L-Carnitine [mitochondrion] + 3.94468 prot_Q76M72 [cytoplasm] -> Heneicosanoylcarnitine [mitochondrion] + L-Carnitine [cytoplasm]
   Genes: Slc22a27

727. HMR 2700
   Heneicosanoylcarnitine [mitochondrion] + L-Carnitine [cytoplasm] + 3.94468 prot_Q76M72 [cytoplasm] -> Heneicosanoylcarnitine [cytoplasm] + L-Carnitine [mitochondrion]
   Genes: Slc22a27

728. HMR 2700 (reversible)
   Heneicosanoylcarnitine [cytoplasm] + L-Carnitine [mitochondrion] + 1.49338 prot_A0JNU1 [cytoplasm] -> Heneicosanoylcarnitine [mitochondrion] + L-Carnitine [cytoplasm]
   Genes: Slc22a29

729. HMR 2700
   Heneicosanoylcarnitine [mitochondrion] + L-Carnitine [cytoplasm] + 1.49338 prot_A0JNU1 [cytoplasm] -> Heneicosanoylcarnitine [cytoplasm] + L-Carnitine [mitochondrion]
   Genes: Slc22a29

730. HMR 2700 (reversible)
   Heneicosanoylcarnitine [cytoplasm] + L-Carnitine [mitochondrion] + 25.5549 prot_A0A3B2WB35 [cytoplasm] -> Heneicosanoylcarnitine [mitochondrion] + L-Carnitine [cytoplasm]
   Genes: Slc22a1

731. HMR 2700
   Heneicosanoylcarnitine [mitochondrion] + L-Carnitine [cytoplasm] + 25.5549 prot_A0A3B2WB35 [cytoplasm] -> Heneicosanoylcarnitine [cytoplasm] + L-Carnitine [mitochondrion]
   Genes: Slc22a1

732. HMR 2700 (reversible)
   Heneicosanoylcarnitine [cytoplasm] + L-Carnitine [mitochondrion] + 5.36892 prot_Q7TPW6 [cytoplasm] -> Heneicosanoylcarnitine [mitochondrion] + L-Carnitine [cytoplasm]
   Genes: Slc25a20

733. HMR 2700
   Heneicosanoylcarnitine [mitochondrion] + L-Carnitine [cytoplasm] + 5.36892 prot_Q7TPW6 [cytoplasm] -> Heneicosanoylcarnitine [cytoplasm] + L-Carnitine [mitochondrion]
   Genes: Slc25a20

734. HMR 2700 (reversible)
   Heneicosanoylcarnitine [cytoplasm] + L-Carnitine [mitochondrion] + 0.415778 prot_Q8BL03 [cytoplasm] -> Heneicosanoylcarnitine [mitochondrion] + L-Carnitine [cytoplasm]
   Genes: Slc25a29

735. HMR 2700
   Heneicosanoylcarnitine [mitochondrion] + L-Carnitine [cytoplasm] + 0.415778 prot_Q8BL03 [cytoplasm] -> Heneicosanoylcarnitine [cytoplasm] + L-Carnitine [mitochondrion]
   Genes: Slc25a29

736. Carnitine O-Acetyltransferase (reversible)
   Heneicosanoyl Coenzyme A [mitochondrion] + L-Carnitine [mitochondrion] + 0.195369 prot_H7BX88 [cytoplasm] -> Heneicosanoylcarnitine [mitochondrion] + Coenzyme A [mitochondrion]
   Genes: Crat

737. Carnitine O-Acetyltransferase
   Heneicosanoylcarnitine [mitochondrion] + Coenzyme A [mitochondrion] + 0.195369 prot_H7BX88 [cytoplasm] -> Heneicosanoyl Coenzyme A [mitochondrion] + L-Carnitine [mitochondrion]
   Genes: Crat

738. Carnitine O-Acetyltransferase (reversible)
   Heneicosanoyl Coenzyme A [mitochondrion] + L-Carnitine [mitochondrion] + 0.0132414 prot_A2A8E7 [cytoplasm] -> Heneicosanoylcarnitine [mitochondrion] + Coenzyme A [mitochondrion]
   Genes: Cpt2

739. Carnitine O-Acetyltransferase
   Heneicosanoylcarnitine [mitochondrion] + Coenzyme A [mitochondrion] + 0.0132414 prot_A2A8E7 [cytoplasm] -> Heneicosanoyl Coenzyme A [mitochondrion] + L-Carnitine [mitochondrion]
   Genes: Cpt2

740. HMR 2703 (reversible)
   Docosanoylcarnitine [cytoplasm] + L-Carnitine [mitochondrion] + 7.80836 prot_Q8VCA0 [cytoplasm] -> Docosanoylcarnitine [mitochondrion] + L-Carnitine [cytoplasm]
   Genes: Slc22a19

741. HMR 2703
   Docosanoylcarnitine [mitochondrion] + L-Carnitine [cytoplasm] + 7.80836 prot_Q8VCA0 [cytoplasm] -> Docosanoylcarnitine [cytoplasm] + L-Carnitine [mitochondrion]
   Genes: Slc22a19

742. HMR 2703 (reversible)
   Docosanoylcarnitine [cytoplasm] + L-Carnitine [mitochondrion] + 4.52644 prot_Q9Z306 [cytoplasm] -> Docosanoylcarnitine [mitochondrion] + L-Carnitine [cytoplasm]
   Genes: Slc22a4

743. HMR 2703
   Docosanoylcarnitine [mitochondrion] + L-Carnitine [cytoplasm] + 4.52644 prot_Q9Z306 [cytoplasm] -> Docosanoylcarnitine [cytoplasm] + L-Carnitine [mitochondrion]
   Genes: Slc22a4

744. HMR 2703 (reversible)
   Docosanoylcarnitine [cytoplasm] + L-Carnitine [mitochondrion] + 2.64639 prot_Q810T7 [cytoplasm] -> Docosanoylcarnitine [mitochondrion] + L-Carnitine [cytoplasm]
   Genes: Slc22a30

745. HMR 2703
   Docosanoylcarnitine [mitochondrion] + L-Carnitine [cytoplasm] + 2.64639 prot_Q810T7 [cytoplasm] -> Docosanoylcarnitine [cytoplasm] + L-Carnitine [mitochondrion]
   Genes: Slc22a30

746. HMR 2703 (reversible)
   Docosanoylcarnitine [cytoplasm] + L-Carnitine [mitochondrion] + 12.543 prot_Q8VDE6 [cytoplasm] -> Docosanoylcarnitine [mitochondrion] + L-Carnitine [cytoplasm]
   Genes: Slc22a26

747. HMR 2703
   Docosanoylcarnitine [mitochondrion] + L-Carnitine [cytoplasm] + 12.543 prot_Q8VDE6 [cytoplasm] -> Docosanoylcarnitine [cytoplasm] + L-Carnitine [mitochondrion]
   Genes: Slc22a26

748. HMR 2703 (reversible)
   Docosanoylcarnitine [cytoplasm] + L-Carnitine [mitochondrion] + 1.24268 prot_Q8BWE8 [cytoplasm] -> Docosanoylcarnitine [mitochondrion] + L-Carnitine [cytoplasm]
   Genes: Slc22a28

749. HMR 2703
   Docosanoylcarnitine [mitochondrion] + L-Carnitine [cytoplasm] + 1.24268 prot_Q8BWE8 [cytoplasm] -> Docosanoylcarnitine [cytoplasm] + L-Carnitine [mitochondrion]
   Genes: Slc22a28

750. HMR 2703 (reversible)
   Docosanoylcarnitine [cytoplasm] + L-Carnitine [mitochondrion] + 3.36438 prot_Q76M72 [cytoplasm] -> Docosanoylcarnitine [mitochondrion] + L-Carnitine [cytoplasm]
   Genes: Slc22a27

751. HMR 2703
   Docosanoylcarnitine [mitochondrion] + L-Carnitine [cytoplasm] + 3.36438 prot_Q76M72 [cytoplasm] -> Docosanoylcarnitine [cytoplasm] + L-Carnitine [mitochondrion]
   Genes: Slc22a27

752. HMR 2703 (reversible)
   Docosanoylcarnitine [cytoplasm] + L-Carnitine [mitochondrion] + 1.49338 prot_A0JNU1 [cytoplasm] -> Docosanoylcarnitine [mitochondrion] + L-Carnitine [cytoplasm]
   Genes: Slc22a29

753. HMR 2703
   Docosanoylcarnitine [mitochondrion] + L-Carnitine [cytoplasm] + 1.49338 prot_A0JNU1 [cytoplasm] -> Docosanoylcarnitine [cytoplasm] + L-Carnitine [mitochondrion]
   Genes: Slc22a29

754. HMR 2703 (reversible)
   Docosanoylcarnitine [cytoplasm] + L-Carnitine [mitochondrion] + 18.4087 prot_A0A3B2WB35 [cytoplasm] -> Docosanoylcarnitine [mitochondrion] + L-Carnitine [cytoplasm]
   Genes: Slc22a1

755. HMR 2703
   Docosanoylcarnitine [mitochondrion] + L-Carnitine [cytoplasm] + 18.4087 prot_A0A3B2WB35 [cytoplasm] -> Docosanoylcarnitine [cytoplasm] + L-Carnitine [mitochondrion]
   Genes: Slc22a1

756. HMR 2703 (reversible)
   Docosanoylcarnitine [cytoplasm] + L-Carnitine [mitochondrion] + 4.88828 prot_Q7TPW6 [cytoplasm] -> Docosanoylcarnitine [mitochondrion] + L-Carnitine [cytoplasm]
   Genes: Slc25a20

757. HMR 2703
   Docosanoylcarnitine [mitochondrion] + L-Carnitine [cytoplasm] + 4.88828 prot_Q7TPW6 [cytoplasm] -> Docosanoylcarnitine [cytoplasm] + L-Carnitine [mitochondrion]
   Genes: Slc25a20

758. HMR 2703 (reversible)
   Docosanoylcarnitine [cytoplasm] + L-Carnitine [mitochondrion] + 0.415778 prot_Q8BL03 [cytoplasm] -> Docosanoylcarnitine [mitochondrion] + L-Carnitine [cytoplasm]
   Genes: Slc25a29

759. HMR 2703
   Docosanoylcarnitine [mitochondrion] + L-Carnitine [cytoplasm] + 0.415778 prot_Q8BL03 [cytoplasm] -> Docosanoylcarnitine [cytoplasm] + L-Carnitine [mitochondrion]
   Genes: Slc25a29

760. Carnitine O-Acetyltransferase (reversible)
   L-Carnitine [mitochondrion] + Docosanoyl Coenzyme A [mitochondrion] + 0.195369 prot_H7BX88 [cytoplasm] -> Docosanoylcarnitine [mitochondrion] + Coenzyme A [mitochondrion]
   Genes: Crat

761. Carnitine O-Acetyltransferase
   Docosanoylcarnitine [mitochondrion] + Coenzyme A [mitochondrion] + 0.195369 prot_H7BX88 [cytoplasm] -> L-Carnitine [mitochondrion] + Docosanoyl Coenzyme A [mitochondrion]
   Genes: Crat

762. Carnitine O-Acetyltransferase (reversible)
   L-Carnitine [mitochondrion] + Docosanoyl Coenzyme A [mitochondrion] + 0.0132414 prot_A2A8E7 [cytoplasm] -> Docosanoylcarnitine [mitochondrion] + Coenzyme A [mitochondrion]
   Genes: Cpt2

763. Carnitine O-Acetyltransferase
   Docosanoylcarnitine [mitochondrion] + Coenzyme A [mitochondrion] + 0.0132414 prot_A2A8E7 [cytoplasm] -> L-Carnitine [mitochondrion] + Docosanoyl Coenzyme A [mitochondrion]
   Genes: Cpt2

764. HMR 2706 (reversible)
   Docosenoylcarnitine [cytoplasm] + L-Carnitine [mitochondrion] + 7.81775 prot_Q8VCA0 [cytoplasm] -> Docosenoylcarnitine [mitochondrion] + L-Carnitine [cytoplasm]
   Genes: Slc22a19

765. HMR 2706
   Docosenoylcarnitine [mitochondrion] + L-Carnitine [cytoplasm] + 7.81775 prot_Q8VCA0 [cytoplasm] -> Docosenoylcarnitine [cytoplasm] + L-Carnitine [mitochondrion]
   Genes: Slc22a19

766. HMR 2706 (reversible)
   Docosenoylcarnitine [cytoplasm] + L-Carnitine [mitochondrion] + 4.52644 prot_Q9Z306 [cytoplasm] -> Docosenoylcarnitine [mitochondrion] + L-Carnitine [cytoplasm]
   Genes: Slc22a4

767. HMR 2706
   Docosenoylcarnitine [mitochondrion] + L-Carnitine [cytoplasm] + 4.52644 prot_Q9Z306 [cytoplasm] -> Docosenoylcarnitine [cytoplasm] + L-Carnitine [mitochondrion]
   Genes: Slc22a4

768. HMR 2706 (reversible)
   Docosenoylcarnitine [cytoplasm] + L-Carnitine [mitochondrion] + 3.09369 prot_Q810T7 [cytoplasm] -> Docosenoylcarnitine [mitochondrion] + L-Carnitine [cytoplasm]
   Genes: Slc22a30

769. HMR 2706
   Docosenoylcarnitine [mitochondrion] + L-Carnitine [cytoplasm] + 3.09369 prot_Q810T7 [cytoplasm] -> Docosenoylcarnitine [cytoplasm] + L-Carnitine [mitochondrion]
   Genes: Slc22a30

770. HMR 2706 (reversible)
   Docosenoylcarnitine [cytoplasm] + L-Carnitine [mitochondrion] + 13.5719 prot_Q8VDE6 [cytoplasm] -> Docosenoylcarnitine [mitochondrion] + L-Carnitine [cytoplasm]
   Genes: Slc22a26

771. HMR 2706
   Docosenoylcarnitine [mitochondrion] + L-Carnitine [cytoplasm] + 13.5719 prot_Q8VDE6 [cytoplasm] -> Docosenoylcarnitine [cytoplasm] + L-Carnitine [mitochondrion]
   Genes: Slc22a26

772. HMR 2706 (reversible)
   Docosenoylcarnitine [cytoplasm] + L-Carnitine [mitochondrion] + 1.24268 prot_Q8BWE8 [cytoplasm] -> Docosenoylcarnitine [mitochondrion] + L-Carnitine [cytoplasm]
   Genes: Slc22a28

773. HMR 2706
   Docosenoylcarnitine [mitochondrion] + L-Carnitine [cytoplasm] + 1.24268 prot_Q8BWE8 [cytoplasm] -> Docosenoylcarnitine [cytoplasm] + L-Carnitine [mitochondrion]
   Genes: Slc22a28

774. HMR 2706 (reversible)
   Docosenoylcarnitine [cytoplasm] + L-Carnitine [mitochondrion] + 3.94468 prot_Q76M72 [cytoplasm] -> Docosenoylcarnitine [mitochondrion] + L-Carnitine [cytoplasm]
   Genes: Slc22a27

775. HMR 2706
   Docosenoylcarnitine [mitochondrion] + L-Carnitine [cytoplasm] + 3.94468 prot_Q76M72 [cytoplasm] -> Docosenoylcarnitine [cytoplasm] + L-Carnitine [mitochondrion]
   Genes: Slc22a27

776. HMR 2706 (reversible)
   Docosenoylcarnitine [cytoplasm] + L-Carnitine [mitochondrion] + 1.49338 prot_A0JNU1 [cytoplasm] -> Docosenoylcarnitine [mitochondrion] + L-Carnitine [cytoplasm]
   Genes: Slc22a29

777. HMR 2706
   Docosenoylcarnitine [mitochondrion] + L-Carnitine [cytoplasm] + 1.49338 prot_A0JNU1 [cytoplasm] -> Docosenoylcarnitine [cytoplasm] + L-Carnitine [mitochondrion]
   Genes: Slc22a29

778. HMR 2706 (reversible)
   Docosenoylcarnitine [cytoplasm] + L-Carnitine [mitochondrion] + 25.5549 prot_A0A3B2WB35 [cytoplasm] -> Docosenoylcarnitine [mitochondrion] + L-Carnitine [cytoplasm]
   Genes: Slc22a1

779. HMR 2706
   Docosenoylcarnitine [mitochondrion] + L-Carnitine [cytoplasm] + 25.5549 prot_A0A3B2WB35 [cytoplasm] -> Docosenoylcarnitine [cytoplasm] + L-Carnitine [mitochondrion]
   Genes: Slc22a1

780. HMR 2706 (reversible)
   Docosenoylcarnitine [cytoplasm] + L-Carnitine [mitochondrion] + 5.36892 prot_Q7TPW6 [cytoplasm] -> Docosenoylcarnitine [mitochondrion] + L-Carnitine [cytoplasm]
   Genes: Slc25a20

781. HMR 2706
   Docosenoylcarnitine [mitochondrion] + L-Carnitine [cytoplasm] + 5.36892 prot_Q7TPW6 [cytoplasm] -> Docosenoylcarnitine [cytoplasm] + L-Carnitine [mitochondrion]
   Genes: Slc25a20

782. HMR 2706 (reversible)
   Docosenoylcarnitine [cytoplasm] + L-Carnitine [mitochondrion] + 0.415778 prot_Q8BL03 [cytoplasm] -> Docosenoylcarnitine [mitochondrion] + L-Carnitine [cytoplasm]
   Genes: Slc25a29

783. HMR 2706
   Docosenoylcarnitine [mitochondrion] + L-Carnitine [cytoplasm] + 0.415778 prot_Q8BL03 [cytoplasm] -> Docosenoylcarnitine [cytoplasm] + L-Carnitine [mitochondrion]
   Genes: Slc25a29

784. Carnitine O-Acetyltransferase
   Docosenoyl Coenzyme A [mitochondrion] + L-Carnitine [mitochondrion] + 0.195369 prot_H7BX88 [cytoplasm] -> Docosenoylcarnitine [mitochondrion] + Coenzyme A [mitochondrion]
   Genes: Crat

785. Carnitine O-Acetyltransferase (reversible)
   Docosenoylcarnitine [mitochondrion] + Coenzyme A [mitochondrion] + 0.195369 prot_H7BX88 [cytoplasm] -> Docosenoyl Coenzyme A [mitochondrion] + L-Carnitine [mitochondrion]
   Genes: Crat

786. Carnitine O-Acetyltransferase
   Docosenoyl Coenzyme A [mitochondrion] + L-Carnitine [mitochondrion] + 0.0132414 prot_A2A8E7 [cytoplasm] -> Docosenoylcarnitine [mitochondrion] + Coenzyme A [mitochondrion]
   Genes: Cpt2

787. Carnitine O-Acetyltransferase (reversible)
   Docosenoylcarnitine [mitochondrion] + Coenzyme A [mitochondrion] + 0.0132414 prot_A2A8E7 [cytoplasm] -> Docosenoyl Coenzyme A [mitochondrion] + L-Carnitine [mitochondrion]
   Genes: Cpt2

788. HMR 2709 (reversible)
   Docosenoylcarnitine(11) [cytoplasm] + L-Carnitine [mitochondrion] + 7.81775 prot_Q8VCA0 [cytoplasm] -> Docosenoylcarnitine(11) [mitochondrion] + L-Carnitine [cytoplasm]
   Genes: Slc22a19

789. HMR 2709
   Docosenoylcarnitine(11) [mitochondrion] + L-Carnitine [cytoplasm] + 7.81775 prot_Q8VCA0 [cytoplasm] -> Docosenoylcarnitine(11) [cytoplasm] + L-Carnitine [mitochondrion]
   Genes: Slc22a19

790. HMR 2709 (reversible)
   Docosenoylcarnitine(11) [cytoplasm] + L-Carnitine [mitochondrion] + 4.52644 prot_Q9Z306 [cytoplasm] -> Docosenoylcarnitine(11) [mitochondrion] + L-Carnitine [cytoplasm]
   Genes: Slc22a4

791. HMR 2709
   Docosenoylcarnitine(11) [mitochondrion] + L-Carnitine [cytoplasm] + 4.52644 prot_Q9Z306 [cytoplasm] -> Docosenoylcarnitine(11) [cytoplasm] + L-Carnitine [mitochondrion]
   Genes: Slc22a4

792. HMR 2709 (reversible)
   Docosenoylcarnitine(11) [cytoplasm] + L-Carnitine [mitochondrion] + 3.09369 prot_Q810T7 [cytoplasm] -> Docosenoylcarnitine(11) [mitochondrion] + L-Carnitine [cytoplasm]
   Genes: Slc22a30

793. HMR 2709
   Docosenoylcarnitine(11) [mitochondrion] + L-Carnitine [cytoplasm] + 3.09369 prot_Q810T7 [cytoplasm] -> Docosenoylcarnitine(11) [cytoplasm] + L-Carnitine [mitochondrion]
   Genes: Slc22a30

794. HMR 2709 (reversible)
   Docosenoylcarnitine(11) [cytoplasm] + L-Carnitine [mitochondrion] + 13.5719 prot_Q8VDE6 [cytoplasm] -> Docosenoylcarnitine(11) [mitochondrion] + L-Carnitine [cytoplasm]
   Genes: Slc22a26

795. HMR 2709
   Docosenoylcarnitine(11) [mitochondrion] + L-Carnitine [cytoplasm] + 13.5719 prot_Q8VDE6 [cytoplasm] -> Docosenoylcarnitine(11) [cytoplasm] + L-Carnitine [mitochondrion]
   Genes: Slc22a26

796. HMR 2709 (reversible)
   Docosenoylcarnitine(11) [cytoplasm] + L-Carnitine [mitochondrion] + 1.24268 prot_Q8BWE8 [cytoplasm] -> Docosenoylcarnitine(11) [mitochondrion] + L-Carnitine [cytoplasm]
   Genes: Slc22a28

797. HMR 2709
   Docosenoylcarnitine(11) [mitochondrion] + L-Carnitine [cytoplasm] + 1.24268 prot_Q8BWE8 [cytoplasm] -> Docosenoylcarnitine(11) [cytoplasm] + L-Carnitine [mitochondrion]
   Genes: Slc22a28

798. HMR 2709 (reversible)
   Docosenoylcarnitine(11) [cytoplasm] + L-Carnitine [mitochondrion] + 3.94468 prot_Q76M72 [cytoplasm] -> Docosenoylcarnitine(11) [mitochondrion] + L-Carnitine [cytoplasm]
   Genes: Slc22a27

799. HMR 2709
   Docosenoylcarnitine(11) [mitochondrion] + L-Carnitine [cytoplasm] + 3.94468 prot_Q76M72 [cytoplasm] -> Docosenoylcarnitine(11) [cytoplasm] + L-Carnitine [mitochondrion]
   Genes: Slc22a27

800. HMR 2709 (reversible)
   Docosenoylcarnitine(11) [cytoplasm] + L-Carnitine [mitochondrion] + 1.49338 prot_A0JNU1 [cytoplasm] -> Docosenoylcarnitine(11) [mitochondrion] + L-Carnitine [cytoplasm]
   Genes: Slc22a29

801. HMR 2709
   Docosenoylcarnitine(11) [mitochondrion] + L-Carnitine [cytoplasm] + 1.49338 prot_A0JNU1 [cytoplasm] -> Docosenoylcarnitine(11) [cytoplasm] + L-Carnitine [mitochondrion]
   Genes: Slc22a29

802. HMR 2709 (reversible)
   Docosenoylcarnitine(11) [cytoplasm] + L-Carnitine [mitochondrion] + 25.5549 prot_A0A3B2WB35 [cytoplasm] -> Docosenoylcarnitine(11) [mitochondrion] + L-Carnitine [cytoplasm]
   Genes: Slc22a1

803. HMR 2709
   Docosenoylcarnitine(11) [mitochondrion] + L-Carnitine [cytoplasm] + 25.5549 prot_A0A3B2WB35 [cytoplasm] -> Docosenoylcarnitine(11) [cytoplasm] + L-Carnitine [mitochondrion]
   Genes: Slc22a1

Subsystem: Transport, mitochondrial